D-fructuronate degradation in an organism or community that the file does not name
Subsystem of genome2 (anttonalberdi/metadeep), a genome-scale metabolic model of an organism or community that the file does not name. It holds 4 reactions and 4 genes.
The model file names no subsystems; reactions are grouped by the subsystem or pathway that their identifiers have in BiGG, VMH, KEGG or MetaCyc, so a group may be only a fragment of its pathway.

reaction | equation | compartment | EC | gene rule | PMID
D-mannonate oxidoreductase | D-fructuronate + NADH + H+ => D-mannonate + NAD+ | cytosol | - | NODE_54_length_149201_cov_45.837227_32 | -
D-mannonate dehydratase | D-mannonate => H2O + 2-dehydro-3-deoxy-D-gluconate | cytosol | - | NODE_68_length_134166_cov_40.564033_19 | -
2-dehydro-3-deoxygluconokinase | 2-dehydro-3-deoxy-D-gluconate + ATP => H+ + 2-dehydro-3-deoxy-D-gluconate 6-phosphate + ADP | cytosol | - | NODE_169_length_88322_cov_50.502407_78 | -
2-keto-3-deoxygluconate 6-phosphate aldolase | 2-dehydro-3-deoxy-D-gluconate 6-phosphate => D-glyceraldehyde 3-phosphate + pyruvate | cytosol | - | NODE_169_length_88322_cov_50.502407_77 | -

Genes: NODE_54_length_149201_cov_45.837227_32, NODE_68_length_134166_cov_40.564033_19, NODE_169_length_88322_cov_50.502407_78, NODE_169_length_88322_cov_50.502407_77